Organism: Escherichia coli (strain ATCC 8739 / DSM 1576 / Crooks)
Category: Metabolite Pathway / Metabolic
Propagated by homology from SMP0641538

Description
Phospholipids are membrane components in E. coli. The major phospholipids of E. coli are phosphatidylethanolamine, phosphatidylglycerol, and cardiolipin. All phospholipids contain sn-glycerol-3-phosphate esterified with fatty acids at the sn-1 and sn-2 positions. The reaction starts from a glycerone phosphate (dihydroxyacetone phosphate) produced in glycolysis. The glycerone phosphate is transformed into an sn-glycerol 3-phosphate (glycerol 3 phosphate) by NADPH-driven glycerol-3-phosphate dehydrogenase. sn-Glycerol 3-phosphate is transformed to a 1-acyl-sn-glycerol 3-phosphate (lysophosphatidic acid). This can be achieved by an sn-glycerol-3-phosphate acyltransferase that interacts either with a long-chain acyl-CoA or with an acyl-[acp]. The 1-acyl-sn-glycerol 3-phosphate is transformed into a 1,2-diacyl-sn-glycerol 3-phosphate (phosphatidic acid) through a 1-acylglycerol-3-phosphate O-acyltransferase. This compound is then converted into a CPD-diacylglycerol through a CTP phosphatidate cytididyltransferase. CPD-diacylglycerol can be transformed either into an L-1-phosphatidylserine or an L-1-phosphatidylglycerol-phosphate through a phosphatidylserine synthase or a phosphatidylglycerophosphate synthase, respectively. The L-1-phosphatidylserine transforms into L-1-phosphatidylethanolamine through a phosphatidylserine decarboxylase. On the other hand, L-1-phosphatidylglycerol-phosphate gets transformed into an L-1-phosphatidyl-glycerol through a phosphatidylglycerophosphatase. These 2 products combine to produce a cardiolipin and an ethanolamine. The L-1 phosphatidyl-glycerol can also interact with cardiolipin synthase resulting in a glycerol and a cardiolipin.

References
PMID 8041620, PMID 9278503, PMID 16738553, PMID 10074094, PMID 6251087, PMID 6997313, PMID 1557036, PMID 2995358, PMID 2002065, PMID 9205837, PMID 3042771, PMID 7610040, PMID 2846511, PMID 8940025, PMID 9097039, PMID 2846510, PMID 8905232

Pathway: Cardiolipin Biosynthesis CL(19:0cycw7/10:0(3-OH)/19:0cycw7/10:0(3-OH)) (SMP0669414)